One subsystem of Legionella_pneumophila_subsp._pneumophila_str._Philadelphia_1_SEED_model (yw595/SEED), a genome-scale metabolic model of Legionella pneumophila subsp. pneumophila str. Philadelphia 1: 9 reactions and 7 genes.

- H2O + 3-Methyl-2-oxobutanoate + 5-10-Methylenetetrahydrofolate <-> Tetrahydrofolate + 2-Dehydropantoate in the cytosol. 5,10-Methylenetetrahydrofolate:3-methyl-2-oxobutanoate (EC 2.1.2.11), encoded by peg.2611.
- L-Aspartate + H+ -> CO2 + beta-Alanine in the cytosol. L-Aspartate 1-carboxy-lyase (EC 4.1.1.15), encoded by peg.2867.
- ATP + beta-Alanine + Pantoate -> PPi + AMP + PAN in the cytosol. (R)-Pantoate:beta-alanine ligase (AMP-forming) (EC 6.3.2.1), encoded by peg.2612.
- ATP + PAN <-> ADP + 4-phosphopantothenate in the cytosol. ATP:pantothenate 4'-phosphotransferase (EC 2.7.1.33), encoded by peg.1762.
- ATP + L-Cysteine + 4-phosphopantothenate -> PPi + AMP + (R)-4'-Phosphopantothenoyl-L-cysteine in the cytosol. (R)-4'-Phosphopantothenate:L-cysteine ligase (EC 6.3.2.5), encoded by peg.2440.
- H+ + (R)-4'-Phosphopantothenoyl-L-cysteine -> CO2 + Phosphopantetheine in the cytosol. N-[(R)-4'-Phosphopantothenoyl]-L-cysteine carboxy-lyase (EC 4.1.1.36), encoded by peg.2440.
- ATP + Phosphopantetheine <-> PPi + Dephospho-CoA in the cytosol. ATP:pantetheine-4'-phosphate adenylyltransferase (EC 2.7.7.3), encoded by peg.2190.
- ATP + Dephospho-CoA -> ADP + CoA in the cytosol. ATP:dephospho-CoA 3'-phosphotransferase (EC 2.7.1.24), encoded by peg.283.
- CTP + L-Cysteine + 4-phosphopantothenate -> PPi + CMP + (R)-4'-Phosphopantothenoyl-L-cysteine in the cytosol. phosphopantothenate-cysteine ligase (EC 6.3.2.5), encoded by peg.2440.

Genes: peg.2612, peg.1762, peg.2611, peg.283, peg.2440, peg.2190, peg.2867

Subsystem: Coenzyme A Biosynthesis